Cardiolipin Biosynthesis CL(i-13:0/18:2(9Z,11Z)/i-21:0/a-17:0) (SMP0055211, PW056119)

Organism: Homo sapiens
Category: Disease

Description:
Cardiolipin (CL) is an important component of the inner mitochondrial membrane where it constitutes about 20% of the total lipid composition. It is essential for the optimal function of numerous enzymes that are involved in mitochondrial energy metabolism. (Wikipedia) Cardiolipin biosynthesis occurs mainly in the mitochondria, but there also exists an alternative synthesis route for CDP-diacylglycerol that takes place in the endoplasmic reticulum. This second route may supplement this pathway. All membrane-localized enzymes are coloured dark green in the image. First, dihydroxyacetone phosphate (or glycerone phosphate) from glycolysis is used by the cytosolic enzyme glycerol-3-phosphate dehydrogenase [NAD(+)] to synthesize sn-glycerol 3-phosphate. Second, the mitochondrial outer membrane enzyme glycerol-3-phosphate acyltransferase esterifies an acyl-group to the sn-1 position of sn-glycerol 3-phosphate to form 1-acyl-sn-glycerol 3-phosphate (lysophosphatidic acid or LPA). Third, the enzyme 1-acyl-sn-glycerol-3-phosphate acyltransferase converts LPA into phosphatidic acid (PA or 1,2-diacyl-sn-glycerol 3-phosphate) by esterifying an acyl-group to the sn-2 position of the glycerol backbone. PA is then transferred to the inner mitochondrial membrane to continue cardiolipin synthesis. Fourth, magnesium-dependent phosphatidate cytidylyltransferase catalyzes the conversion of PA into CDP-diacylglycerol. Fifth, CDP-diacylglycerol--glycerol-3-phosphate 3-phosphatidyltransferase synthesizes phosphatidylglycerophosphate (PGP). Sixth, phosphatidylglycerophosphatase and protein-tyrosine phosphatase dephosphorylates PGP to form phosphatidylglycerol (PG). Last, cardiolipin synthase catalyzes the synthesis of cardiolipin by transferring a phosphatidyl group from a second CDP-diacylglycerol to PG. It requires a divalent metal cation cofactor. Newly synthesized cardiolipins undergo remodeling, a process carried out by the enzyme tafazzin. A mutated tafazzin gene disrupts this post-synthetic remodeling and causes Barth syndrome (BTHS), an X-linked human disease (PMID: 16973164). BTHS patients seem to lack acyl specificity and consequently, many potential cardiolipin species can exist (PMID: 16226238).

Proteins:
Phosphatidate cytidylyltransferase 2 (CDS2, O95674); Cardiolipin synthase (CRLS1, Q9UJA2); CDP-diacylglycerol--glycerol-3-phosphate 3-phosphatidyltransferase, mitochondrial (PGS1, Q32NB8); Glycerol-3-phosphate acyltransferase 1, mitochondrial (GPAM, Q9HCL2); Glycerol-3-phosphate dehydrogenase [NAD(+)], cytoplasmic (GPD1, P21695); Phosphatidylglycerophosphatase and protein-tyrosine phosphatase 1 (PTPMT1, Q8WUK0); 1-acyl-sn-glycerol-3-phosphate acyltransferase epsilon (AGPAT5, Q9NUQ2)

Metabolites:
(9Z,11Z)-Octadecadienoyl-CoA; CDP-DG(i-13:0/18:2(9Z,11Z)); CDP-DG(i-21:0/a-17:0); CL(i-13:0/18:2(9Z,11Z)/i-21:0/a-17:0); Coenzyme A; Cytidine monophosphate; Cytidine triphosphate; Dihydroxyacetone phosphate; Glycerol 3-phosphate; Hydrogen Ion; Isotridecanoyl-CoA; LPA(i-13:0/0:0); NAD; NADH; PA(i-13:0/18:2(9Z,11Z)); PG(i-13:0/18:2(9Z,11Z)); PGP(i-13:0/18:2(9Z,11Z)); Phosphate; Pyrophosphate; Water

Reactions and transport:
1. NADH + Dihydroxyacetone phosphate + Hydrogen Ion => NAD + Glycerol 3-phosphate; catalysed by Glycerol-3-phosphate dehydrogenase [NAD(+)], cytoplasmic (GPD1)
2. Isotridecanoyl-CoA + Glycerol 3-phosphate => Coenzyme A + LPA(i-13:0/0:0); catalysed by Glycerol-3-phosphate acyltransferase 1, mitochondrial (GPAM)
3. LPA(i-13:0/0:0) + (9Z,11Z)-Octadecadienoyl-CoA => PA(i-13:0/18:2(9Z,11Z)) + Coenzyme A; catalysed by 1-acyl-sn-glycerol-3-phosphate acyltransferase epsilon (AGPAT5)
4. PA(i-13:0/18:2(9Z,11Z)) + Cytidine triphosphate => CDP-DG(i-13:0/18:2(9Z,11Z)) + Pyrophosphate; catalysed by Phosphatidate cytidylyltransferase 2 (CDS2); EC 2.7.7.41
5. CDP-DG(i-13:0/18:2(9Z,11Z)) + Glycerol 3-phosphate => Cytidine monophosphate + PGP(i-13:0/18:2(9Z,11Z)); catalysed by CDP-diacylglycerol--glycerol-3-phosphate 3-phosphatidyltransferase, mitochondrial (PGS1); EC 2.7.8.5
6. Water + PGP(i-13:0/18:2(9Z,11Z)) => PG(i-13:0/18:2(9Z,11Z)) + Phosphate; catalysed by Phosphatidylglycerophosphatase and protein-tyrosine phosphatase 1 (PTPMT1)
7. CDP-DG(i-21:0/a-17:0) + PG(i-13:0/18:2(9Z,11Z)) => Cytidine monophosphate + CL(i-13:0/18:2(9Z,11Z)/i-21:0/a-17:0); catalysed by Cardiolipin synthase (CRLS1)

Linked pathways:
Glycolysis via Dihydroxyacetone phosphate

References:
PMID 16678169, PMID 21173190, PMID 22409430, PMID 18238778, PMID 16460752, PMID 24549054, PMID 7772607, PMID 14702039, PMID 17974005